Two-component system - Acetobacter pasteurianus IFO 3283-03
KEGG pathway apf02020
Organism: Acetobacter pasteurianus IFO 3283-03 (Prokaryotes > Bacteria > Alphaproteobacteria > Acetobacter)
Derived from the reference map by orthology, which does not show that the pathway is active here.
Class: Environmental Information Processing > Signal transduction

[Interactions and regulation (reference wiring, genes placed by orthology)]
  Orthophosphate is linked to phoR (relation type not given).
  phoR activates phoB by phosphorylation.
  Potassium cation is linked to envZ (relation type not given).
  envZ activates ompR by phosphorylation.
  Potassium cation activates kdpD.
  kdpD activates kdpE by phosphorylation.
  kdpE induces expression of kdpA, kdpB and kdpC.

[Genes]
  phoR (APA03_03180): two component sensor histidine kinase PhoR [K07636; EC 2.7.13.3]
  phoB (APA03_03170): two component response regulator PhoB [K07657]
  APA03_03190: phosphate-binding periplasmic protein [K02040]
  APA03_10340: phosphate-binding periplasmic protein [K02040]
  APA03_15150: acid phosphatase precursor [K09474; EC 3.1.3.2]
  envZ (APA03_17050): two component sensor histidine kinase EnvZ [K07638; EC 2.7.13.3]
  ompR (APA03_17060): two component response regulator OmpR [K07659]
  degP (APA03_07240): endopeptidase DegP/Do [K04771; EC 3.4.21.107]
  degP (APA03_24860): endopeptidase DegP/Do [K04771; EC 3.4.21.107]
  htrA (APA03_25660): endopeptidase DegP/Do [K04771; EC 3.4.21.107]
  acrB (APA03_09650): multidrug efflux pump acriflavin resistance protein AcrB/AcrD/AcrF [K07799]
  acrB (APA03_09640): multidrug efflux pump acriflavin resistance protein AcrB/AcrD/AcrF [K07788]
  acrB (APA03_09630): multidrug efflux pump acriflavin resistance protein AcrB/AcrD/AcrF [K07789]
  kdpD (APA03_40530): two component sensor histidine kinase KdpD [K07646; EC 2.7.13.3]
  kdpD (APA03_43130): two component sensor histidine kinase KdpD [K07646; EC 2.7.13.3]
  kdpE (APA03_40540): two component response regulator KdpE [K07667]
  kdpE (APA03_43140): two component response regulator KdpE [K07667]
  kdpA (APA03_40500): potassium transporter ATPase [K01546]
  kdpA (APA03_43100): potassium transporter ATPase [K01546]
  kdpB (APA03_40510): potassium transporter ATPase [K01547; EC 7.2.2.6]
  kdpB (APA03_43110): potassium transporter ATPase [K01547; EC 7.2.2.6]
  kdpC (APA03_40520): potassium transporter ATPase [K01548]
